AGORA2 Streptococcus mutans TCI 96: Propanoate metabolism
Organism: Streptococcus mutans TCI 96
8 reactions and 15 genes.

reaction | equation | compartment | EC | gene rule | PMID
2HBO: 2-Hydroxybutyrate:NAD+ Oxidoreductase | 2-Hydroxybutyrate + NAD+ ⇌ 2-Oxobutanoate + H+ + NADH | cytosol | 1.1.1.27 | K5M_RS0104805 or I6L88_RS03870 [WP_002262228.1] | -
OBTFL: 2-Oxobutanoate formate lyase | 2-Oxobutanoate + CoA → Formate + Propanoyl-CoA | cytosol | 2.3.1.54 | K5M_RS0102020 or K5M_RS0101610 | -
PTA2: Phosphate acetyltransferase | phosphate + Propanoyl-CoA → CoA + Propanoyl phosphate | cytosol | 2.3.1.8 | K5M_RS0104475 or pta [WP_002267685.1] | -
PPAKr: Propionate kinase | ADP + Propanoyl phosphate ⇌ ATP + Propionate | cytosol | 2.7.2.1 | K5M_RS0105610 or K5M_RS0108350 or WP_019323802.1 or WP_019323670.1 | -
PYRCT: S 2 Methyl 3 oxopropanoyl CoA pyruvate carboxyltransferase | (S)-methylmalonyl-CoA(5-) + Pyruvate ⇌ Oxaloacetate + Propanoyl-CoA | cytosol | - | WP_002283419.1 or K5M_RS0103665 | -
MALCOAPYRCT: Malonyl CoA pyruvate carboxytransferase | Malonyl-CoA + Pyruvate ⇌ Acetyl-CoA + Oxaloacetate | cytosol | - | K5M_RS0103665 or WP_002283419.1 | -
BFAPT: ATP:branched-chain-fatty-acid 1-phosphotransferase | ATP + H+ + Isobutyrate, 2-Methylpropanoate ⇌ 2-Methylpropanoyl phosphate + ADP | cytosol | - | WP_002262528.1 | -
MMSAD5: 3-Oxopropanoate:NADP+ oxidoreductase (decarboxylating, CoA-acetylating) | CoA + 3-oxopropanoate + NADP+ ⇌ H+ + Malonyl-CoA + NADPH | cytosol | - | K5M_RS0104225 or WP_002264294.1 | -